Biosynthesis of vancomycin group antibiotics in Edwardsiella tarda (strain EIB202)
Subsystem of Path2Models BMID000000140397, a genome-scale metabolic model of Edwardsiella tarda (strain EIB202). It holds 1 reaction and 1 gene.
The model assigns no subsystems; reactions are grouped by the KEGG pathway of their KEGG reaction, so a group may be only a fragment of its pathway. Arrows are two-way because the pipeline did not curate directions.

reaction | equation | compartment | EC | gene rule | PMID
dTDPglucose 4,6-hydro-lyase | H2O + dTDP-4-dehydro-6-deoxy-alpha-D-glucose <=> dTDP-alpha-D-glucose | intracellular | 4.2.1.46 | ETAE_0105 | -